Glycerophospholipid metabolism in Escherichia coli 96 0107 (part 1 of 2)
Subsystem of AGORA2 Escherichia coli 96 0107, a genome-scale metabolic model of Escherichia coli 96 0107, version 2.01. It holds 205 reactions and 77 genes.

1. 2-Acyl-1-(1-alkenyl)-sn-glycero-3-phosphate hydrolase
   2-Acyl-1-(1-Alkenyl)-Sn-Glycero-3-Phosphate + Water ⇌ 1-Alkenyl-2-acylglycerol + 2 proton + hydrogenphosphate  (cytosol)
   Genes: WP_001302045.1

2. CDPcholine:1-alkenyl-2-acylglycerol cholinephosphotransferase
   1-Alkenyl-2-acylglycerol + CDPcholine ⇌ Choline plasmalogen + CMP + proton  (cytosol)
   Genes: WP_001295633.1

3. Acetyl-CoA:1-alkyl-sn-glycero-3-phosphate 2-O-acetyltransferase
   1-alkyl-sn-glycerol 3-phosphate(1-) + Acetyl-CoA + proton ⇌ 2-Acetyl-1-alkyl-sn-glycero-3-phosphate + Coenzyme A  (cytosol)
   Genes: WP_000989419.1 or BD89_RS13115

4. 14-methyl-hexa-decanoyl-ACP[acyl-carrier-protein] transferase, EC 2.3.1.180
   14-methyl-hexa-decanoyl-ACP + Coenzyme A ⇌ acyl carrier protein + fa12coa,Anteiso-C17:0 CoA Anteisoheptadecanoyl-CoA  (cytosol)
   Genes: BD89_RS16990 or BD89_RS28470 or BD89_RS17710

5. 2-methylbutanoyl-CoA[acyl-carrier-protein] transferase, EC 2.3.1.180
   2-methylbutanoyl-CoA(4-) + acyl carrier protein ⇌ 2-methylbutanoyl-ACP,2-methylbutyryl-ACP + Coenzyme A  (cytosol)
   Genes: BD89_RS16990 or BD89_RS28470 or BD89_RS17710

6. 12-methyl-tetra-decanoyl-ACP[acyl-carrier-protein] transferase, EC 2.3.1.180
   12-methyl-tetra-decanoyl-ACP + Coenzyme A ⇌ acyl carrier protein + fa4coa,Anteiso-C15:0 CoA Anteisopentadecanoyl-CoA  (cytosol)
   Genes: BD89_RS17710 or BD89_RS28470 or BD89_RS16990

7. 2-methylpropionyl-CoA[acyl-carrier-protein] transferase, EC 2.3.1.180
   acyl carrier protein + isobutyryl-CoA(4-) ⇌ 2-methylpropionyl-ACP,isobutyryl-ACP + Coenzyme A  (cytosol)
   Genes: BD89_RS17710 or BD89_RS28470 or BD89_RS16990

8. 14-methyl-pentadecanoyl-ACP[acyl-carrier-protein] transferase, EC 2.3.1.180
   14-methyl-pentadecanoyl-ACP + Coenzyme A ⇌ acyl carrier protein + fa6coa,Iso-C16:0 CoA Isohexadecanoyl-CoA  (cytosol)
   Genes: BD89_RS16990 or BD89_RS28470 or BD89_RS17710

9. 15-methyl-hexa-decanoyl-ACP[acyl-carrier-protein] transferase, EC 2.3.1.180
   15-methyl-hexa-decanoyl-ACP + Coenzyme A ⇌ acyl carrier protein + fa11coa, Iso-C17:0 CoA Isoheptadecanoyl-CoA  (cytosol)
   Genes: BD89_RS28470 or BD89_RS17710 or BD89_RS16990

10. 13-methyl-tetra-decanoyl-ACP[acyl-carrier-protein] transferase, EC 2.3.1.180
   13-methyl-tetra-decanoyl-ACP + Coenzyme A ⇌ acyl carrier protein + fa3coa,Iso-C15:0 CoA Isopentadecanoyl-CoA  (cytosol)
   Genes: BD89_RS17710 or BD89_RS28470 or BD89_RS16990

11. 12-methyl-tridecanoyl-ACP[acyl-carrier-protein] transferase, EC 2.3.1.180
   12-methyl-tridecanoyl-ACP + Coenzyme A ⇌ acyl carrier protein + fa1coa,Iso-C14:0 CoA Isotetradecanoyl-CoA  (cytosol)
   Genes: BD89_RS17710 or BD89_RS28470 or BD89_RS16990

12. 3-methylbutanoyl-CoA[acyl-carrier-protein] transferase, EC 2.3.1.180
   acyl carrier protein + Isovaleryl-CoA ⇌ 3-methylbutanoyl-ACP,isovaleryl-ACP + Coenzyme A  (cytosol)
   Genes: BD89_RS16990 or BD89_RS17710 or BD89_RS28470

13. hexadecanoyl-ACP[acyl-carrier-protein] transferase, EC 2.3.1.180
   Coenzyme A + Palmitoyl-ACP (n-C16:0ACP) ⇌ acyl carrier protein + Palmitoyl-CoA (n-C16:0CoA)  (cytosol)
   Genes: BD89_RS16990 or BD89_RS28470 or BD89_RS17710

14. stearyl-ACP[acyl-carrier-protein] transferase, EC 2.3.1.180
   Coenzyme A + Octadecanoyl-ACP (n-C18:0ACP) ⇌ acyl carrier protein + Stearoyl-CoA (n-C18:0CoA)  (cytosol)
   Genes: BD89_RS17710 or BD89_RS28470 or BD89_RS16990

15. tetradecanoyl-ACP[acyl-carrier-protein] transferase, EC 2.3.1.180
   Coenzyme A + Myristoyl-ACP (n-C14:0ACP) ⇌ acyl carrier protein + Tetradecanoyl-CoA (n-C14:0CoA)  (cytosol)
   Genes: BD89_RS17710 or BD89_RS28470 or BD89_RS16990

16. myristoyl-1-acylglycerol-3-phosphate O-acyltransferase, EC 2.3.1.51
   1-tetradecanoyl-sn-glycerol 3-phosphate + Tetradecanoyl-CoA (n-C14:0CoA) → Coenzyme A + 1,2-ditetradecanoyl-sn-glycerol 3-phosphate  (cytosol)
   Genes: WP_000965712.1 or WP_001412666.1 or BD89_RS06425

17. CDP-diacylglycerol synthetase (n-C14:0), EC 2.7.7.41
   CTP + proton + 1,2-ditetradecanoyl-sn-glycerol 3-phosphate → CDP-1,2-ditetradecanoylglycerol + Diphosphate  (cytosol)
   Genes: BD89_RS22470 or BD89_RS14825 or WP_000922446.1 or WP_000890958.1

18. CDP-Diacylglycerol pyrophostatase (n-C14:0), EC 3.6.1.26
   CDP-1,2-ditetradecanoylglycerol + Water → CMP + 2 proton + 1,2-ditetradecanoyl-sn-glycerol 3-phosphate  (cytosol)
   Genes: BD89_RS01845 or WP_000708998.1

19. Phosphatidylglycerol synthase (n-C14:0), EC 2.7.8.5
   CDP-1,2-ditetradecanoylglycerol + Glycerol 3-phosphate → CMP + proton + Phosphatidylglycerophosphate (ditetradecanoyl, n-C14:0)  (cytosol)
   Genes: WP_001160187.1 or BD89_RS14830 or BD89_RS12195

20. phosphatidylglycerol phosphate phosphatase (n-C14:0), EC 3.1.3.27
   Water + Phosphatidylglycerophosphate (ditetradecanoyl, n-C14:0) → Phosphatidylglycerol (ditetradecanoyl, n-C14:0) + hydrogenphosphate  (cytosol)
   Genes: (WP_000154043.1 or BD89_RS21275) or (BD89_RS15365 or WP_001256538.1)

21. myristoyl-cardiolipin synthase, EC 2.7.8.-
   2 Phosphatidylglycerol (ditetradecanoyl, n-C14:0) ⇌ cardiolipin (tetratetradecanoyl, n-C14:0) + Glycerol  (cytosol)
   Genes: BD89_RS19295 or BD89_RS15860

22. palmitoyl-cardiolipin synthase, EC 2.7.8.-
   2 Phosphatidylglycerol (dihexadecanoyl, n-C16:0) ⇌ cardiolipin (tetrahexadecanoyl, n-C16:0) + Glycerol  (cytosol)
   Genes: BD89_RS19295 or BD89_RS15860

23. stearoyl-cardiolipin synthase, EC 2.7.8.-
   2 Phosphatidylglycerol (dioctadecanoyl, n-C18:0) ⇌ cardiolipin (tetraoctadecanoyl, n-C18:0) + Glycerol  (cytosol)
   Genes: BD89_RS15860 or BD89_RS19295

24. anteisopentadecanoyl-cardiolipin synthase, EC 2.7.8.-
   2 Phosphatidylglycerol (12-methyl-tetradecanoyl, anteiso-C15) ⇌ cardiolipin (12-methyl-tetradecanoyl, anteiso-C15) + Glycerol  (cytosol)
   Genes: BD89_RS15860 or BD89_RS19295

25. anteisoheptadecanoyl-cardiolipin synthase, EC 2.7.8.-
   2 Phosphatidylglycerol (14-methyl-hexadecanoyl, anteiso-C17) ⇌ cardiolipin (14-methyl-hexadecanoyl, anteiso-C17) + Glycerol  (cytosol)
   Genes: BD89_RS15860 or BD89_RS19295

26. isotetradecanoyl-cardiolipin synthase, EC 2.7.8.-
   2 Phosphatidylglycerol (12-methyltridecanoyl, iso-C14) ⇌ cardiolipin (12-methyl-tridecanoyl, iso-C14) + Glycerol  (cytosol)
   Genes: BD89_RS15860 or BD89_RS19295

27. isopentadecanoyl-cardiolipin synthase, EC 2.7.8.-
   2 Phosphatidylglycerol (13-methyltetradecanoyl, iso-C15) ⇌ cardiolipin (13-methyl-tetradecanoyl, iso-C15) + Glycerol  (cytosol)
   Genes: BD89_RS19295 or BD89_RS15860

28. isohexadecanoyl-cardiolipin synthase, EC 2.7.8.-
   2 Phosphatidylglycerol (14-methylpentadecanoyl, iso-C16) ⇌ cardiolipin (14-methyl-pentadecanoyl, iso-C16) + Glycerol  (cytosol)
   Genes: BD89_RS15860 or BD89_RS19295

29. isoheptadecanoyl-cardiolipin synthase, EC 2.7.8.-
   2 Phosphatidylglycerol (15-methyl-hexadecanoyl, iso-C17) ⇌ cardiolipin (15-methyl-hexadecanoyl, iso-C17) + Glycerol  (cytosol)
   Genes: BD89_RS19295 or BD89_RS15860

30. Glycerol dehydrogenase, EC 1.1.1.6
   Glycerol + Nicotinamide adenine dinucleotide → glycerone + proton + Nicotinamide adenine dinucleotide - reduced  (cytosol)
   Genes: (BD89_RS01685 or BD89_RS20440 or WP_000374012.1) or (BD89_RS01685 or BD89_RS20440 or WP_000374012.1)

31. Glycerol Kinase, EC 2.7.1.30
   ATP + Glycerol → ADP + Glycerol 3-phosphate + proton  (cytosol)
   Genes: BD89_RS01805 or WP_000136788.1

32. glycerol-3-phosphate acyltransferase (C12:0), EC 2.3.1.15
   Dodecanoyl-ACP (n-C12:0ACP) + Glycerol 3-phosphate → 1-acyl-sn-glycerol 3-phosphate(2-) + acyl carrier protein  (cytosol)
   Genes: (BD89_RS01215 or WP_001272796.1) or (BD89_RS17000 and BD89_RS06230)

33. 1-tetradecanoyl-sn-glycerol 3-phosphate O-acyltransferase (n-C12:0), EC 2.3.1.51
   1-acyl-sn-glycerol 3-phosphate(2-) + Dodecanoyl-ACP (n-C12:0ACP) → acyl carrier protein + 1,2-didodecanoyl-sn-glycerol 3-phosphate  (cytosol)
   Genes: WP_000965712.1 or WP_001412666.1 or BD89_RS06425

34. CDP-diacylglycerol synthetase (n-C12:0), EC 2.7.7.41
   CTP + proton + 1,2-didodecanoyl-sn-glycerol 3-phosphate → CDP-1,2-didodecanoylglycerol + Diphosphate  (cytosol)
   Genes: WP_000922446.1 or WP_000890958.1 or BD89_RS22470 or BD89_RS14825

35. CDP-Diacylglycerol pyrophostatase (n-C12:0), EC 3.6.1.26
   CDP-1,2-didodecanoylglycerol + Water → CMP + 2 proton + 1,2-didodecanoyl-sn-glycerol 3-phosphate  (cytosol)
   Genes: WP_000708998.1 or BD89_RS01845

36. Phosphatidylglycerol synthase (n-C12:0), EC 2.7.8.5
   CDP-1,2-didodecanoylglycerol + Glycerol 3-phosphate → CMP + proton + Phosphatidylglycerophosphate (didodecanoyl, n-C12:0)  (cytosol)
   Genes: BD89_RS12195 or WP_001160187.1 or BD89_RS14830

37. phosphatidylglycerol phosphate phosphatase (n-C14:0), EC 3.1.3.27
   Water + Phosphatidylglycerophosphate (didodecanoyl, n-C12:0) → Phosphatidylglycerol (didodecanoyl, n-C12:0) + hydrogenphosphate  (cytosol)
   Genes: (WP_000154043.1 or BD89_RS21275) or (WP_001256538.1 or BD89_RS15365)

38. Phosphatidylserine syntase (n-C12:0), EC 2.7.8.8
   CDP-1,2-didodecanoylglycerol + L-serine → CMP + proton + phosphatidylserine (didodecanoyl, n-C12:0)  (cytosol)
   Genes: BD89_RS08455

39. Phosphatidylserine decarboxylase (n-C12:0), EC 4.1.1.65
   proton + phosphatidylserine (didodecanoyl, n-C12:0) → Carbon dioxide + phosphatidylethanolamine (didodecanoyl, n-C12:0)  (cytosol)
   Genes: BD89_RS00615

40. Lysophospholipase L1 (2-acylglycerophosphotidate, n-C12:0), EC 3.1.1.5
   1-acyl-sn-glycerol 3-phosphate(2-) + Water → laurate + Glycerol 3-phosphate + proton  (cytosol)
   Genes: WP_000487652.1 or BD89_RS02290

41. glycerol-3-phosphate acyltransferase (C14:0), EC 2.3.1.15
   Glycerol 3-phosphate + Myristoyl-ACP (n-C14:0ACP) → 1-tetradecanoyl-sn-glycerol 3-phosphate + acyl carrier protein  (cytosol)
   Genes: (WP_001272796.1 or BD89_RS01215) or (BD89_RS06230 and BD89_RS17000)

42. 1-tetradecanoyl-sn-glycerol 3-phosphate O-acyltransferase (n-C14:0), EC 2.3.1.51
   1-tetradecanoyl-sn-glycerol 3-phosphate + Myristoyl-ACP (n-C14:0ACP) → acyl carrier protein + 1,2-ditetradecanoyl-sn-glycerol 3-phosphate  (cytosol)
   Genes: BD89_RS06425 or WP_001412666.1 or WP_000965712.1

43. Lysophospholipase L1 (2-acylglycerophosphotidate, n-C14:0), EC 3.1.1.5
   1-tetradecanoyl-sn-glycerol 3-phosphate + Water → Glycerol 3-phosphate + proton + tetradecanoate (n-C14:0)  (cytosol)
   Genes: WP_000487652.1 or BD89_RS02290

44. glycerol-3-phosphate acyltransferase (C14:1), EC 2.3.1.15
   Glycerol 3-phosphate + cis-tetradec-7-enoyl-[acyl-carrier protein] (n-C14:1) → 1-tetradec-7-enoyl-sn-glycerol 3-phosphate + acyl carrier protein  (cytosol)
   Genes: (WP_001272796.1 or BD89_RS01215) or (BD89_RS06230 and BD89_RS17000)

45. 1-tetradec-7-enoyl-sn-glycerol 3-phosphate O-acyltransferase (n-C14:1), EC 2.3.1.51
   1-tetradec-7-enoyl-sn-glycerol 3-phosphate + cis-tetradec-7-enoyl-[acyl-carrier protein] (n-C14:1) → acyl carrier protein + 1,2-ditetradec-7-enoyl-sn-glycerol 3-phosphate  (cytosol)
   Genes: WP_000965712.1 or WP_001412666.1 or BD89_RS06425

46. CDP-diacylglycerol synthetase (n-C14:1), EC 2.7.7.41
   CTP + proton + 1,2-ditetradec-7-enoyl-sn-glycerol 3-phosphate → CDP-1,2-ditetradec-7-enoylglycerol + Diphosphate  (cytosol)
   Genes: BD89_RS22470 or BD89_RS14825 or WP_000922446.1 or WP_000890958.1

47. CDP-Diacylglycerol pyrophostatase (n-C14:1), EC 3.6.1.26
   CDP-1,2-ditetradec-7-enoylglycerol + Water → CMP + 2 proton + 1,2-ditetradec-7-enoyl-sn-glycerol 3-phosphate  (cytosol)
   Genes: WP_000708998.1 or BD89_RS01845

48. Phosphatidylglycerol synthase (n-C14:1), EC 2.7.8.5
   CDP-1,2-ditetradec-7-enoylglycerol + Glycerol 3-phosphate → CMP + proton + Phosphatidylglycerophosphate (ditetradec-7-enoyl, n-C14:1)  (cytosol)
   Genes: BD89_RS12195 or BD89_RS14830 or WP_001160187.1

49. phosphatidylglycerol phosphate phosphatase (n-C14:1), EC 3.1.3.27
   Water + Phosphatidylglycerophosphate (ditetradec-7-enoyl, n-C14:1) → Phosphatidylglycerol (ditetradec-7-enoyl, n-C14:1) + hydrogenphosphate  (cytosol)
   Genes: (WP_000154043.1 or BD89_RS21275) or (WP_001256538.1 or BD89_RS15365)

50. Phosphatidylserine syntase (n-C14:1), EC 2.7.8.8
   CDP-1,2-ditetradec-7-enoylglycerol + L-serine → CMP + proton + phosphatidylserine (ditetradec-7-enoyl, n-C14:1)  (cytosol)
   Genes: BD89_RS08455

51. Phosphatidylserine decarboxylase (n-C14:1), EC 4.1.1.65
   proton + phosphatidylserine (ditetradec-7-enoyl, n-C14:1) → Carbon dioxide + phosphatidylethanolamine (ditetradec-7-enoyl, n-C14:1)  (cytosol)
   Genes: BD89_RS00615

52. Lysophospholipase L1 (2-acylglycerophosphotidate, n-C14:1), EC 3.1.1.5
   1-tetradec-7-enoyl-sn-glycerol 3-phosphate + Water → Glycerol 3-phosphate + proton + tetradecenoate (n-C14:1)  (cytosol)
   Genes: BD89_RS02290 or WP_000487652.1

53. glycerol-3-phosphate acyltransferase (C16:0), EC 2.3.1.15
   Glycerol 3-phosphate + Palmitoyl-ACP (n-C16:0ACP) → 1-hexadecanoyl-sn-glycerol 3-phosphate + acyl carrier protein  (cytosol)
   Genes: (WP_001272796.1 or BD89_RS01215) or (BD89_RS06230 and BD89_RS17000)

54. palmitoyl-1-acylglycerol-3-phosphate O-acyltransferase, EC 2.3.1.51
   1-hexadecanoyl-sn-glycerol 3-phosphate + Palmitoyl-CoA (n-C16:0CoA) → Coenzyme A + 1,2-dihexadecanoyl-sn-glycerol 3-phosphate  (cytosol)
   Genes: BD89_RS06425 or WP_001412666.1 or WP_000965712.1

55. CDP-diacylglycerol synthetase (n-C16:0), EC 2.7.7.41
   CTP + proton + 1,2-dihexadecanoyl-sn-glycerol 3-phosphate → CDP-1,2-dihexadecanoylglycerol + Diphosphate  (cytosol)
   Genes: BD89_RS22470 or BD89_RS14825 or WP_000922446.1 or WP_000890958.1

56. CDP-Diacylglycerol pyrophostatase (n-C16:0), EC 3.6.1.26
   CDP-1,2-dihexadecanoylglycerol + Water → CMP + 2 proton + 1,2-dihexadecanoyl-sn-glycerol 3-phosphate  (cytosol)
   Genes: BD89_RS01845 or WP_000708998.1

57. Phosphatidylglycerol synthase (n-C16:0), EC 2.7.8.5
   CDP-1,2-dihexadecanoylglycerol + Glycerol 3-phosphate → CMP + proton + Phosphatidylglycerophosphate (dihexadecanoyl, n-C16:0)  (cytosol)
   Genes: WP_001160187.1 or BD89_RS14830 or BD89_RS12195

58. phosphatidylglycerol phosphate phosphatase (n-C16:0), EC 3.1.3.27
   Water + Phosphatidylglycerophosphate (dihexadecanoyl, n-C16:0) → Phosphatidylglycerol (dihexadecanoyl, n-C16:0) + hydrogenphosphate  (cytosol)
   Genes: (WP_000154043.1 or BD89_RS21275) or (WP_001256538.1 or BD89_RS15365)

59. Phosphatidylserine syntase (n-C16:0), EC 2.7.8.8
   CDP-1,2-dihexadecanoylglycerol + L-serine → CMP + proton + phosphatidylserine (dihexadecanoyl, n-C16:0)  (cytosol)
   Genes: BD89_RS08455

60. Phosphatidylserine decarboxylase (n-C16:0), EC 4.1.1.65
   proton + phosphatidylserine (dihexadecanoyl, n-C16:0) → Carbon dioxide + phosphatidylethanolamine (dihexadecanoyl, n-C16:0)  (cytosol)
   Genes: BD89_RS00615

61. 1-hexadecanoyl-sn-glycerol 3-phosphate O-acyltransferase (n-C16:0), EC 2.3.1.51
   1-hexadecanoyl-sn-glycerol 3-phosphate + Palmitoyl-ACP (n-C16:0ACP) → acyl carrier protein + 1,2-dihexadecanoyl-sn-glycerol 3-phosphate  (cytosol)
   Genes: BD89_RS06425 or WP_000965712.1 or WP_001412666.1

62. Lysophospholipase L1 (2-acylglycerophosphotidate, n-C16:0), EC 3.1.1.5
   1-hexadecanoyl-sn-glycerol 3-phosphate + Water → Glycerol 3-phosphate + proton + Hexadecanoate (n-C16:0)  (cytosol)
   Genes: WP_000487652.1 or BD89_RS02290

63. glycerol-3-phosphate acyltransferase (C16:1), EC 2.3.1.15
   Glycerol 3-phosphate + cis-hexadec-9-enoyl-[acyl-carrier protein] (n-C16:1) → 1-hexadec-9-enoyl-sn-glycerol 3-phosphate + acyl carrier protein  (cytosol)
   Genes: (WP_001272796.1 or BD89_RS01215) or (BD89_RS06230 and BD89_RS17000)

64. 1-hexadec-7-enoyl-sn-glycerol 3-phosphate O-acyltransferase (n-C16:1), EC 2.3.1.51
   1-hexadec-9-enoyl-sn-glycerol 3-phosphate + cis-hexadec-9-enoyl-[acyl-carrier protein] (n-C16:1) → acyl carrier protein + 1,2-dihexadec-9-enoyl-sn-glycerol 3-phosphate  (cytosol)
   Genes: BD89_RS06425 or WP_000965712.1 or WP_001412666.1

65. CDP-diacylglycerol synthetase (n-C16:1), EC 2.7.7.41
   CTP + proton + 1,2-dihexadec-9-enoyl-sn-glycerol 3-phosphate → CDP-1,2-dihexadec-9-enoylglycerol + Diphosphate  (cytosol)
   Genes: WP_000922446.1 or WP_000890958.1 or BD89_RS22470 or BD89_RS14825

66. CDP-Diacylglycerol pyrophostatase (n-C16:1), EC 3.6.1.26
   CDP-1,2-dihexadec-9-enoylglycerol + Water → CMP + 2 proton + 1,2-dihexadec-9-enoyl-sn-glycerol 3-phosphate  (cytosol)
   Genes: BD89_RS01845 or WP_000708998.1

67. Phosphatidylglycerol synthase (n-C16:1), EC 2.7.8.5
   CDP-1,2-dihexadec-9-enoylglycerol + Glycerol 3-phosphate → CMP + proton + Phosphatidylglycerophosphate (dihexadec-9-enoyl, n-C16:1)  (cytosol)
   Genes: BD89_RS14830 or WP_001160187.1 or BD89_RS12195

68. phosphatidylglycerol phosphate phosphatase (n-C16:1), EC 3.1.3.27
   Water + Phosphatidylglycerophosphate (dihexadec-9-enoyl, n-C16:1) → Phosphatidylglycerol (dihexadec-9-enoyl, n-C16:1) + hydrogenphosphate  (cytosol)
   Genes: (BD89_RS21275 or WP_000154043.1) or (WP_001256538.1 or BD89_RS15365)

69. Phosphatidylserine syntase (n-C16:1), EC 2.7.8.8
   CDP-1,2-dihexadec-9-enoylglycerol + L-serine → CMP + proton + phosphatidylserine (dihexadec-9-enoyl, n-C16:1)  (cytosol)
   Genes: BD89_RS08455

70. Phosphatidylserine decarboxylase (n-C16:1), EC 4.1.1.65
   proton + phosphatidylserine (dihexadec-9-enoyl, n-C16:1) → Carbon dioxide + phosphatidylethanolamine (dihexadec-9enoyl, n-C16:1)  (cytosol)
   Genes: BD89_RS00615

71. Lysophospholipase L1 (2-acylglycerophosphotidate, n-C16:1), EC 3.1.1.5
   1-hexadec-9-enoyl-sn-glycerol 3-phosphate + Water → Glycerol 3-phosphate + proton + Hexadecenoate (n-C16:1)  (cytosol)
   Genes: BD89_RS02290 or WP_000487652.1

72. glycerol-3-phosphate acyltransferase (C18:0), EC 2.3.1.15
   Glycerol 3-phosphate + Octadecanoyl-ACP (n-C18:0ACP) → 1-octadecanoyl-sn-glycerol 3-phosphate + acyl carrier protein  (cytosol)
   Genes: (WP_001272796.1 or BD89_RS01215) or (BD89_RS17000 and BD89_RS06230)

73. stearoyl-1-acylglycerol-3-phosphate O-acyltransferase, EC 2.3.1.51
   1-octadecanoyl-sn-glycerol 3-phosphate + Stearoyl-CoA (n-C18:0CoA) → Coenzyme A + 1,2-dioctadecanoyl-sn-glycerol 3-phosphate  (cytosol)
   Genes: WP_000965712.1 or WP_001412666.1 or BD89_RS06425

74. CDP-diacylglycerol synthetase (n-C18:0), EC 2.7.7.41
   CTP + proton + 1,2-dioctadecanoyl-sn-glycerol 3-phosphate → CDP-1,2-dioctadecanoylglycerol + Diphosphate  (cytosol)
   Genes: BD89_RS22470 or BD89_RS14825 or WP_000922446.1 or WP_000890958.1

75. CDP-Diacylglycerol pyrophostatase (n-C18:0), EC 3.6.1.26
   CDP-1,2-dioctadecanoylglycerol + Water → CMP + 2 proton + 1,2-dioctadecanoyl-sn-glycerol 3-phosphate  (cytosol)
   Genes: BD89_RS01845 or WP_000708998.1

76. Phosphatidylglycerol synthase (n-C18:0), EC 2.7.8.5
   CDP-1,2-dioctadecanoylglycerol + Glycerol 3-phosphate → CMP + proton + Phosphatidylglycerophosphate (dioctadecanoyl, n-C18:0)  (cytosol)
   Genes: WP_001160187.1 or BD89_RS14830 or BD89_RS12195

77. phosphatidylglycerol phosphate phosphatase (n-C18:0), EC 3.1.3.27
   Water + Phosphatidylglycerophosphate (dioctadecanoyl, n-C18:0) → Phosphatidylglycerol (dioctadecanoyl, n-C18:0) + hydrogenphosphate  (cytosol)
   Genes: (BD89_RS21275 or WP_000154043.1) or (BD89_RS15365 or WP_001256538.1)

78. Phosphatidylserine syntase (n-C18:0), EC 2.7.8.8
   CDP-1,2-dioctadecanoylglycerol + L-serine → CMP + proton + phosphatidylserine (dioctadecanoyl, n-C18:0)  (cytosol)
   Genes: BD89_RS08455

79. Phosphatidylserine decarboxylase (n-C18:0), EC 4.1.1.65
   proton + phosphatidylserine (dioctadecanoyl, n-C18:0) → Carbon dioxide + phosphatidylethanolamine (dioctadecanoyl, n-C18:0)  (cytosol)
   Genes: BD89_RS00615

80. 1-octadecanoyl-sn-glycerol 3-phosphate O-acyltransferase (n-C18:0), EC 2.3.1.51
   1-octadecanoyl-sn-glycerol 3-phosphate + Octadecanoyl-ACP (n-C18:0ACP) → acyl carrier protein + 1,2-dioctadecanoyl-sn-glycerol 3-phosphate  (cytosol)
   Genes: BD89_RS06425 or WP_000965712.1 or WP_001412666.1

81. Lysophospholipase L1 (2-acylglycerophosphotidate, n-C18:0), EC 3.1.1.5
   1-octadecanoyl-sn-glycerol 3-phosphate + Water → Glycerol 3-phosphate + proton + octadecanoate (n-C18:0)  (cytosol)
   Genes: WP_000487652.1 or BD89_RS02290

82. glycerol-3-phosphate acyltransferase (C18:1), EC 2.3.1.15
   Glycerol 3-phosphate + cis-octadec-11-enoyl-[acyl-carrier protein] (n-C18:1) → 1-octadec-11-enoyl-sn-glycerol 3-phosphate + acyl carrier protein  (cytosol)
   Genes: (BD89_RS01215 or WP_001272796.1) or (BD89_RS17000 and BD89_RS06230)

83. 1-octadec-7-enoyl-sn-glycerol 3-phosphate O-acyltransferase (n-C18:1), EC 2.3.1.51
   1-octadec-11-enoyl-sn-glycerol 3-phosphate + cis-octadec-11-enoyl-[acyl-carrier protein] (n-C18:1) → acyl carrier protein + 1,2-dioctadec-11-enoyl-sn-glycerol 3-phosphate  (cytosol)
   Genes: BD89_RS06425 or WP_000965712.1 or WP_001412666.1

84. CDP-diacylglycerol synthetase (n-C18:1), EC 2.7.7.41
   CTP + proton + 1,2-dioctadec-11-enoyl-sn-glycerol 3-phosphate → CDP-1,2-dioctadec-11-enoylglycerol + Diphosphate  (cytosol)
   Genes: BD89_RS14825 or BD89_RS22470 or WP_000890958.1 or WP_000922446.1

85. CDP-Diacylglycerol pyrophostatase (n-C18:1), EC 3.6.1.26
   CDP-1,2-dioctadec-11-enoylglycerol + Water → CMP + 2 proton + 1,2-dioctadec-11-enoyl-sn-glycerol 3-phosphate  (cytosol)
   Genes: BD89_RS01845 or WP_000708998.1

86. Phosphatidylglycerol synthase (n-C18:1), EC 2.7.8.5
   CDP-1,2-dioctadec-11-enoylglycerol + Glycerol 3-phosphate → CMP + proton + Phosphatidylglycerophosphate (dioctadec-11-enoyl, n-C18:1)  (cytosol)
   Genes: WP_001160187.1 or BD89_RS14830 or BD89_RS12195

87. phosphatidylglycerol phosphate phosphatase (n-C18:1), EC 3.1.3.27
   Water + Phosphatidylglycerophosphate (dioctadec-11-enoyl, n-C18:1) → Phosphatidylglycerol (dioctadec-11-enoyl, n-C18:1) + hydrogenphosphate  (cytosol)
   Genes: (WP_000154043.1 or BD89_RS21275) or (BD89_RS15365 or WP_001256538.1)

88. Phosphatidylserine syntase (n-C18:1), EC 2.7.8.8
   CDP-1,2-dioctadec-11-enoylglycerol + L-serine → CMP + proton + phosphatidylserine (dioctadec-11-enoyl, n-C18:1)  (cytosol)
   Genes: BD89_RS08455

89. Phosphatidylserine decarboxylase (n-C18:1), EC 4.1.1.65
   proton + phosphatidylserine (dioctadec-11-enoyl, n-C18:1) → Carbon dioxide + phosphatidylethanolamine (dioctadec-11-enoyl, n-C18:1)  (cytosol)
   Genes: BD89_RS00615

90. Lysophospholipase L1 (2-acylglycerophosphotidate, n-C18:1), EC 3.1.1.5
   1-octadec-11-enoyl-sn-glycerol 3-phosphate + Water → Glycerol 3-phosphate + proton + octadecenoate (n-C18:1)  (cytosol)
   Genes: BD89_RS02290 or WP_000487652.1

91. anteisopentadecanoyl-glycerol-3-phosphate O-acyltransferase, EC 2.3.1.15
   fa4coa,Anteiso-C15:0 CoA Anteisopentadecanoyl-CoA + Glycerol 3-phosphate + proton → 1-anteisopentadecanoyl-sn-glycerol 3-phosphate (12-methyl-tetradecanoyl, anteiso-C15) + Coenzyme A  (cytosol)
   Genes: (BD89_RS01215 or WP_001272796.1) or (BD89_RS06230 and BD89_RS17000)

92. anteisopentadecanoyl-1-acylglycerol-3-phosphate O-acyltransferase, EC 2.3.1.51
   1-anteisopentadecanoyl-sn-glycerol 3-phosphate (12-methyl-tetradecanoyl, anteiso-C15) + fa4coa,Anteiso-C15:0 CoA Anteisopentadecanoyl-CoA → Coenzyme A + proton + 1,2-dianteisopentadecanoyl-sn-glycerol 3-phosphate (12-methyl-tetradecanoyl, anteiso-C15)  (cytosol)
   Genes: WP_000965712.1 or WP_001412666.1 or BD89_RS06425

93. anteisopentadecanoyl-phosphatidate cytidylyltransferase, EC 2.7.7.41
   CTP + proton + 1,2-dianteisopentadecanoyl-sn-glycerol 3-phosphate (12-methyl-tetradecanoyl, anteiso-C15) → CDP-1,2-dianteisopentadecanoylglycerol (12-methyl-tetradecanoyl, anteiso-C15) + Diphosphate  (cytosol)
   Genes: BD89_RS22470 or BD89_RS14825 or WP_000922446.1 or WP_000890958.1

94. anteisopentadecanoyl-CDPdiacylglycerolsn-glycerol-3-phosphate 3-phosphatidyltransferase, EC 2.7.8.5
   CDP-1,2-dianteisopentadecanoylglycerol (12-methyl-tetradecanoyl, anteiso-C15) + Glycerol 3-phosphate → CMP + proton + Phosphatidylglycerophosphate (12-methyl-tetradecanoyl, anteiso-C15)  (cytosol)
   Genes: WP_001160187.1 or BD89_RS14830 or BD89_RS12195

95. anteisopentadecanoyl-Phosphatidylglycerophosphate phosphohydrolase, EC 3.1.3.27
   Water + Phosphatidylglycerophosphate (12-methyl-tetradecanoyl, anteiso-C15) → Phosphatidylglycerol (12-methyl-tetradecanoyl, anteiso-C15) + hydrogenphosphate  (cytosol)
   Genes: (WP_000154043.1 or BD89_RS21275) or (BD89_RS15365 or WP_001256538.1)

96. anteisopentadecanoyl-CDPdiacylglycerol-serine O-phosphatidyltransferase, EC 2.7.8.8
   CDP-1,2-dianteisopentadecanoylglycerol (12-methyl-tetradecanoyl, anteiso-C15) + L-serine → CMP + proton + Phosphatidylserine (12-methyl-tetradecanoyl, anteiso-C15)  (cytosol)
   Genes: BD89_RS08455

97. anteisopentadecanoyl-phosphatidylserine decarboxylase, EC 4.1.1.65
   proton + Phosphatidylserine (12-methyl-tetradecanoyl, anteiso-C15) → Carbon dioxide + Phosphatidylethanolamine (12-methyl-tetradecanoyl, anteiso-C15)  (cytosol)
   Genes: BD89_RS00615

98. anteisoheptadecanoyl-glycerol-3-phosphate O-acyltransferase, EC 2.3.1.15
   fa12coa,Anteiso-C17:0 CoA Anteisoheptadecanoyl-CoA + Glycerol 3-phosphate → 1-anteisoheptadecanoyl-sn-glycerol 3-phosphate (14-methyl-hexadecanoyl, anteiso-C17) + Coenzyme A  (cytosol)
   Genes: (WP_001272796.1 or BD89_RS01215) or (BD89_RS17000 and BD89_RS06230)

99. anteisoheptadecanoyl-1-acylglycerol-3-phosphate O-acyltransferase, EC 2.3.1.51
   1-anteisoheptadecanoyl-sn-glycerol 3-phosphate (14-methyl-hexadecanoyl, anteiso-C17) + fa12coa,Anteiso-C17:0 CoA Anteisoheptadecanoyl-CoA → Coenzyme A + 1,2-dianteisoheptadecanoyl-sn-glycerol 3-phosphate (14-methyl-hexadecanoyl, anteiso-C17)  (cytosol)
   Genes: WP_001412666.1 or WP_000965712.1 or BD89_RS06425

100. anteisoheptadecanoyl-phosphatidate cytidylyltransferase, EC 2.7.7.41
   CTP + proton + 1,2-dianteisoheptadecanoyl-sn-glycerol 3-phosphate (14-methyl-hexadecanoyl, anteiso-C17) → CDP-1,2-dianteisoheptadecanoylglycerol (14-methyl-hexadecanoyl, anteiso-C17) + Diphosphate  (cytosol)
   Genes: BD89_RS14825 or BD89_RS22470 or WP_000890958.1 or WP_000922446.1

101. anteisoheptadecanoyl-CDPdiacylglycerolsn-glycerol-3-phosphate 3-phosphatidyltransferase, EC 2.7.8.5
   CDP-1,2-dianteisoheptadecanoylglycerol (14-methyl-hexadecanoyl, anteiso-C17) + Glycerol 3-phosphate → CMP + proton + Phosphatidylglycerophosphate (14-methyl-hexadecanoyl, anteiso-C17)  (cytosol)
   Genes: BD89_RS14830 or WP_001160187.1 or BD89_RS12195

102. anteisoheptadecanoyl-Phosphatidylglycerophosphate phosphohydrolase, EC 3.1.3.27
   Water + Phosphatidylglycerophosphate (14-methyl-hexadecanoyl, anteiso-C17) → Phosphatidylglycerol (14-methyl-hexadecanoyl, anteiso-C17) + hydrogenphosphate  (cytosol)
   Genes: (BD89_RS21275 or WP_000154043.1) or (BD89_RS15365 or WP_001256538.1)

103. anteisoheptadecanoyl-CDPdiacylglycerol-serine O-phosphatidyltransferase, EC 2.7.8.8
   CDP-1,2-dianteisoheptadecanoylglycerol (14-methyl-hexadecanoyl, anteiso-C17) + L-serine → CMP + proton + Phosphatidylserine (14-methyl-hexadecanoyl, anteiso-C17)  (cytosol)
   Genes: BD89_RS08455

104. anteisoheptadecanoyl-phosphatidylserine decarboxylase, EC 4.1.1.65
   proton + Phosphatidylserine (14-methyl-hexadecanoyl, anteiso-C17) → Carbon dioxide + Phosphatidylethanolamine (14-methyl-hexadecanoyl, anteiso-C17)  (cytosol)
   Genes: BD89_RS00615